One subsystem of Core_model_1_0_0_alpha (Subasree514/Flux_Simulations), a genome-scale metabolic model of an organism or community that the file does not name: 5 reactions.

reaction | equation | compartment | EC | gene rule | PMID
FERREDOXIN--NITRITE-REDUCTASE-RXN:Ferredoxin--nitrite reductase | 6 Reduced_ferredoxins + 8 H+ + Nitrite -> NH3 + 2 H2O + 6 Oxidized_ferredoxins | plastid | 1.7.7.1 | - | -
GLUTAMINESYN-RXN:Glutamate--ammonia ligase | ATP + NH3 + L-Glutamate -> L-Glutamine + H+ + Pi + ADP | cytoplasm | 6.3.1.2 | - | -
GLUTAMINESYN-RXN:Glutamate--ammonia ligase | L-Glutamate + ATP + NH3 -> Pi + H+ + L-Glutamine + ADP | mitochondrion | 6.3.1.2 | - | -
GLUTAMINESYN-RXN:Glutamate--ammonia ligase | NH3 + ATP + L-Glutamate -> ADP + H+ + Pi + L-Glutamine | plastid | 6.3.1.2 | - | -
NITRATE-REDUCTASE-NADH-RXN:NIL | H+ + NADH + Nitrate -> H2O + NAD + Nitrite | cytoplasm | 1.7.1.1 | - | -

Subsystem: nitrate reduction II (assimilatory)